Cardiolipin Biosynthesis CL(22:5(4Z,7Z,10Z,13Z,16Z)/18:4(6Z,9Z,12Z,15Z)/22:6(4Z,7Z,10Z,13Z,16Z,19Z)/18:1(9Z)) (SMP0327336)

Organism: Mus musculus
Category: Metabolite Pathway / Metabolic

Summary
Cardiolipin (CL) is an important component of the inner mitochondrial membrane where it constitutes about 20% of the total lipid composition. It is essential for the optimal function of numerous enzymes that are involved in mitochondrial energy metabolism (Wikipedia). Cardiolipin biosynthesis occurs mainly in the mitochondria, but there also exists an alternative synthesis route for CDP-diacylglycerol that takes place in the endoplasmic reticulum. This second route may supplement this pathway. All membrane-localized enzymes are coloured dark green in the image. First, dihydroxyacetone phosphate (or glycerone phosphate) from glycolysis is used by the cytosolic enzyme glycerol-3-phosphate dehydrogenase [NAD(+)] to synthesize sn-glycerol 3-phosphate. Second, the mitochondrial outer membrane enzyme glycerol-3-phosphate acyltransferase esterifies an acyl-group to the sn-1 position of sn-glycerol 3-phosphate to form 1-acyl-sn-glycerol 3-phosphate (lysophosphatidic acid or LPA). Third, the enzyme 1-acyl-sn-glycerol-3-phosphate acyltransferase converts LPA into phosphatidic acid (PA or 1,2-diacyl-sn-glycerol 3-phosphate) by esterifying an acyl-group to the sn-2 position of the glycerol backbone. PA is then transferred to the inner mitochondrial membrane to continue cardiolipin synthesis. Fourth, magnesium-dependent phosphatidate cytidylyltransferase catalyzes the conversion of PA into CDP-diacylglycerol. Fifth, CDP-diacylglycerol--glycerol-3-phosphate 3-phosphatidyltransferase synthesizes phosphatidylglycerophosphate (PGP). Sixth, phosphatidylglycerophosphatase and protein-tyrosine phosphatase dephosphorylates PGP to form phosphatidylglycerol (PG). Last, cardiolipin synthase catalyzes the synthesis of cardiolipin by transferring a phosphatidyl group from a second CDP-diacylglycerol to PG. It requires a divalent metal cation cofactor.

References
PMID 3027100, PMID 3755721, PMID 3015943, PMID 1721057, PMID 16682971, PMID 16141072